Shigella boydii CDC 3083-94_GCF_000020185.1.seed (wupeng1998/PEAR): Galactose metabolism
Organism: Shigella boydii
9 reactions and 12 genes.
The model file names no subsystems; reactions are grouped by the subsystem or pathway that their identifiers have in BiGG, VMH, KEGG or MetaCyc, so a group may be only a fragment of its pathway.

- UDP-glucose <-> UDP-galactose in the cytosol. UDPglucose 4-epimerase (EC 5.1.3.2), encoded by WP_001265437.1.
- UDP-glucose + D-Galactose 1-phosphate <-> UDP-galactose + Glucose-1-phosphate in the cytosol. UDPglucose:alpha-D-galactose-1-phosphate uridylyltransferase (EC 2.7.7.12), encoded by WP_000191490.1.
- Dulcose + Protein N-pros-phosphohistidine <-> Galactitol 1-phosphate + Protein histidine in the cytosol. Protein-N(pai)-phosphohistidine:sugar N(pai)-phosphotransferase (EC 2.7.1.69), encoded by WP_000823271.1 or WP_000182888.1 or WP_000490652.1.
- NAD + Galactitol 1-phosphate <-> NADH + H+ + D-Tagatose 6-phosphate in the cytosol. Galactitol-1-phosphate:NAD oxidoreductase (EC 1.1.1.-, 1.1.1.251), encoded by WP_000844211.1.
- ATP + D-Tagatose 6-phosphate -> ADP + H+ + D-Tagatose 1,6-biphosphate in the cytosol. ATP:D-tagatose-6-phosphate 1-phosphotransferase (EC 2.7.1.11, 2.7.1.144, 2.7.1.56), encoded by WP_000591795.1 or WP_000251738.1.
- D-Tagatose 1,6-biphosphate <-> Glycerone-phosphate + Glyceraldehyde3-phosphate in the cytosol. D-tagatose 1,6-bisphosphate D-glyceraldehyde-3-phosphate-lyase (glycerone-phosphate-forming) (EC 4.1.2.40), encoded by WP_000275543.1 or WP_000289788.1.
- H2O + N-Acetyl-D-galactosamine 6-phosphate <-> Acetate + D-Galactosamine 6-phosphate in the cytosol. N-Acetyl-D-galactosamine 6-phosphate amidohydrolase (EC 3.5.1.25), encoded by WP_000271168.1.
- ATP + Galactose -> ADP + H+ + D-Galactose 1-phosphate in the cytosol. ATP:D-galactose 1-phosphotransferase (EC 2.7.1.6), encoded by WP_000053444.1.
- UTP + D-Galactose 1-phosphate -> PPi + UDP-galactose in the cytosol. UTP:alpha-D-galactose-1-phosphate uridylyltransferase (EC 2.7.7.10), encoded by WP_000191490.1.